W298_S161.asm1 (Gibbons-Lab/2023_cdiff_venturelli): Tyrosine, Tryptophan, and Phenylalanine Metabolism
Organism: an organism or community that the file does not name
12 reactions and 19 genes.
The model file names no subsystems; reactions are grouped by the subsystem or pathway that their identifiers have in BiGG, VMH, KEGG or MetaCyc, so a group may be only a fragment of its pathway.

1. 3-deoxy-D-arabino-heptulosonate 7-phosphate synthetase (DDPA), EC 2.5.1.54
   D-Erythrose 4-phosphate + H2O + Phosphoenolpyruvate → 2-Dehydro-3-deoxy-D-arabino-heptonate 7-phosphate + Phosphate  (cytosol)
   Genes: W298_S161_k141_119_47 or W298_S161_k141_57_213

2. 3-dehydroquinate synthase (DHQS), EC 4.2.3.4
   2-Dehydro-3-deoxy-D-arabino-heptonate 7-phosphate → 3-Dehydroquinate + Phosphate  (cytosol)
   Genes: W298_S161_k141_57_212

3. 3-dehydroquinate dehydratase, irreversible (DHQTi), EC 4.2.1.10
   3-Dehydroquinate → 3-Dehydroshikimate + H2O  (cytosol)
   Genes: W298_S161_k141_128_144 or W298_S161_k141_57_65 or W298_S161_k141_82_53

4. Shikimate dehydrogenase (SHK3Dr), EC 1.1.1.25, 1.1.1.282
   3-Dehydroshikimate + H+ + NADPH ⇌ NADP+ + Shikimate  (cytosol)
   Genes: W298_S161_k141_57_208 or W298_S161_k141_8_12

5. Shikimate kinase (SHKK), EC 2.7.1.71
   ATP + Shikimate → ADP + H+ + Shikimate 5-phosphate  (cytosol)
   Genes: W298_S161_k141_57_207

6. 3-phosphoshikimate 1-carboxyvinyltransferase (PSCVT), EC 2.5.1.19
   Phosphoenolpyruvate + Shikimate 5-phosphate ⇌ 5-O-(1-Carboxyvinyl)-3-phosphoshikimate + Phosphate  (cytosol)
   Genes: W298_S161_k141_57_211

7. Chorismate synthase (CHORS), EC 4.2.3.5
   5-O-(1-Carboxyvinyl)-3-phosphoshikimate → Chorismate + Phosphate  (cytosol)
   Genes: W298_S161_k141_57_210

8. Chorismate mutase (CHORM), EC 5.4.99.5
   Chorismate → Prephenate  (cytosol)
   Genes: W298_S161_k141_57_209

9. Prephenate dehydrogenase (PPND), EC 1.3.1.12
   NAD+ + Prephenate → 3-(4-Hydroxyphenyl)pyruvate + CO2 + NADH  (cytosol)
   Genes: W298_S161_k141_57_206

10. Tyrosine transaminase (TYRTA), EC 2.6.1.1, 2.6.1.5, 2.6.1.57, 2.6.1.9
   2-Oxoglutarate + L-Tyrosine ⇌ 3-(4-Hydroxyphenyl)pyruvate + L-Glutamate  (cytosol)
   Genes: W298_S161_k141_109_1 or W298_S161_k141_119_167 or W298_S161_k141_128_126 or W298_S161_k141_29_214 or W298_S161_k141_35_181 or W298_S161_k141_35_27

11. Phenylalanine transaminase (PHETA1), EC 2.6.1.1, 2.6.1.5, 2.6.1.57, 2.6.1.9
   2-Oxoglutarate + L-Phenylalanine ⇌ L-Glutamate + Phenylpyruvate  (cytosol)
   Genes: W298_S161_k141_109_1 or W298_S161_k141_119_167 or W298_S161_k141_128_126 or W298_S161_k141_29_214 or W298_S161_k141_35_181 or W298_S161_k141_35_27

12. Prephenate dehydratase (PPNDH), EC 4.2.1.51, 4.2.1.91
   H+ + Prephenate → CO2 + H2O + Phenylpyruvate  (cytosol)
   Genes: W298_S161_k141_57_209